Citric acid cycle in Campylobacter rectus RM3267
Subsystem of AGORA 1.03 Campylobacter rectus RM3267, a genome-scale metabolic model of Campylobacter rectus RM3267. It holds 17 reactions and 20 genes.

- Citrate <-> Isocitrate in the cytosol. Aconitase (EC 4.2.1.3), encoded by 553218.4.peg.1662 or 553218.4.peg.1663.
- cis-Aconitate + H2O <-> Isocitrate in the cytosol. aconitase (half-reaction B, Isocitrate hydro-lyase) (EC 4.2.1.3), encoded by g.2258.peg.615 or g.2258.peg.635.
- Isocitrate + NADP+ -> 2-Oxoglutarate + CO2 + NADPH in the cytosol. Isocitrate Dehydrogenase (NADP), encoded by 553218.4.peg.1602.
- CO2 + Reduced ferredoxin + Succinyl-CoA <-> 2-Oxoglutarate + CoA + Oxidized ferredoxin + H+ in the cytosol. 2-oxoglutarate synthase (rev), encoded by 553218.4.peg.1595 or 553218.4.peg.1596 or 553218.4.peg.1597 or 553218.4.peg.1598.
- Citrate <-> cis-Aconitate + H2O in the cytosol. aconitase (half-reaction A, Citrate hydro-lyase) (EC 4.2.1.3), encoded by g.2258.peg.615 or g.2258.peg.635.
- Citrate + CoA + H+ <-> Acetyl-CoA + H2O + Oxaloacetate in the cytosol. Oxaloacetate synthase, reversible, encoded by 553218.4.peg.2565.
- (S)-malate(2-) + NAD+ <-> H+ + NADH + Oxaloacetate in the cytosol. Malate Dehydrogenase (EC 1.1.1.299, 1.1.1.37), encoded by 553218.4.peg.1601.
- ITP(3-) + Oxaloacetate -> CO2 + IDP(3-) + Phosphoenolpyruvate in the cytosol. ITP oxaloacetate carboxy lyase adding ITP phosphoenolpyruvate forming, irreversible, encoded by g.2258.peg.280.
- ATP + Oxaloacetate <-> ADP + CO2 + Phosphoenolpyruvate in the cytosol. phosphoenolpyruvate carboxykinase, encoded by 553218.4.peg.2921.
- FADH2 + Ubiquinone-8 <-> FAD + Ubiquinol-8 in the cytosol. succinate dehyrdogenase, encoded by g.2258.peg.3015 and g.2258.peg.3019.
- Fumarate + Menaquinol 8 -> Menaquinone 8 + Succinate in the cytosol. fumarate reductase, encoded by 553218.4.peg.986 and 553218.4.peg.987 and 553218.4.peg.988.
- Menaquinone 8 + Succinate -> Fumarate + Menaquinol 8 in the cytosol. succinate dehydrogenase (irreversible) (menaquinone8), encoded by 553218.4.peg.986 and 553218.4.peg.987 and 553218.4.peg.988.
- 2-Demethylmenaquinol 8 + Fumarate -> 2-Demethylmenaquinone 8 + Succinate in the cytosol. fumarate reductase (EC 1.3.99.1), encoded by 553218.4.peg.986 and 553218.4.peg.987 and 553218.4.peg.988.
- FAD + Succinate <-> FADH2 + Fumarate in the cytosol. succinate dehydrogenase (EC 1.3.5.1), encoded by g.2258.peg.3019 and unknown gene and g.2258.peg.3015.
- Fumarate + Ubiquinol-8 -> Ubiquinone-8 + Succinate in the cytosol. fumarate reductase, no gene assigned.
- Ubiquinone-8 + Succinate -> Fumarate + Ubiquinol-8 in the cytosol. succinate dehydrogenase (irreversible), encoded by 553218.4.peg.986 and 553218.4.peg.987 and 553218.4.peg.988.
- Fumarate + H2O <-> (S)-malate(2-) in the cytosol. Fumarase (EC 4.2.1.2), encoded by 553218.4.peg.1618 or 553218.4.peg.6.

Genes: 553218.4.peg.1662, 553218.4.peg.1663, g.2258.peg.615, g.2258.peg.635, 553218.4.peg.986, 553218.4.peg.987, 553218.4.peg.988, 553218.4.peg.1618, 553218.4.peg.6, 553218.4.peg.1602, 553218.4.peg.1601, g.2258.peg.280, 553218.4.peg.2565, 553218.4.peg.1595, 553218.4.peg.1596, 553218.4.peg.1597, 553218.4.peg.1598, 553218.4.peg.2921, g.2258.peg.3019, g.2258.peg.3015